Organism: Saccharomyces cerevisiae S288C
Source: YMDB

## Proteins
Probable 1-acyl-sn-glycerol-3-phosphate acyltransferase (SLC1, YDL052C, P33333); Glycerol-3-phosphate O-acyltransferase 1 (GPT1, YBL011W, P32784); Glycerol-3-phosphate O-acyltransferase 2 (GPT2, YKR067W, P36148); Lysophospholipid acyltransferase (ALE1, YOR175C, Q08548); CDP-diacylglycerol--glycerol-3-phosphate 3-phosphatidyltransferase (PGS1, YCL004W, P25578); Phosphatidate cytidylyltransferase (CDS1, YBR029C, P38221); Cardiolipin synthase (CRD1, YDL142C, Q07560); Lipase 5 (TGL5, YOR081C, Q12043); Lipase 4 (TGL4, YKR089C, P36165); Phosphatidylglycerophosphatase GEP4, mitochondrial (GEP4, YHR100C, P38812); Taz1p (N1NWI7); Cld1p (N1P9W4); Mitochondrial distribution and morphology protein 35 (MDM35, YKL053C-A, O60200); Mitochondrial distribution and morphology protein 10 (MDM10, YAL010C, P18409); Maintenance of mitochondrial morphology protein 1 (MMM1, YLL006W, P41800); Mitochondrial distribution and morphology protein 34 (MDM34, YGL219C, P53083); Phosphatidate cytidylyltransferase, mitochondrial (TAM41, YGR046W, P53230); Protein UPS1, mitochondrial (UPS1, YLR193C, Q05776); Lysophosphatidic acid:oleoyl-CoA acyltransferase 1 (LOA1, YPR139C, Q06508); Mitochondrial distribution and morphology protein 12 (MDM12, YOL009C, Q92328)

## Metabolites
Coenzyme A; Glycerol 3-phosphate; Pyrophosphate; LPA(16:0/0:0); Cytidine triphosphate; Palmityl-CoA; Dihydroxyacetone phosphate; Cytidine monophosphate; NADPH; NADP; hexadec-2-enoyl-CoA; palmitoyl-CoA; hydron; water; phosphate; PA(16:0/16:1(9Z)); CL(12:0/14:0/18:1(9Z)/24:0); 1-MLCL(0:0/12:0/14:0/18:1(9Z)); 2-MLCL(12:0/14:0/18:1(9Z)/0:0); CDP-DG(12:0/14:0); CDP-DG(18:1(9Z)/24:0); PA(12:0/14:0); PGP(16:0/16:0); PG(16:0/16:0); Glycerone phosphate

## Reactions of these enzymes among the pathway's metabolites
1. PA(12:0/14:0) + Hydrogen Ion + Cytidine triphosphate => Pyrophosphate + CDP-DG(12:0/14:0); enzyme: Phosphatidate cytidylyltransferase (CDS1), Phosphatidate cytidylyltransferase, mitochondrial (TAM41)
2. CDP-DG(12:0/14:0) + Glycerol 3-phosphate => PGP(16:0/16:0) + Hydrogen Ion + Cytidine monophosphate; enzyme: CDP-diacylglycerol--glycerol-3-phosphate 3-phosphatidyltransferase (PGS1)
3. PGP(16:0/16:0) + water => phosphate + PG(16:0/16:0); enzyme: Phosphatidylglycerophosphatase GEP4, mitochondrial (GEP4)
4. PG(16:0/16:0) + CDP-DG(18:1(9Z)/24:0) => Cytidine monophosphate + Hydrogen Ion + CL(12:0/14:0/18:1(9Z)/24:0); enzyme: Cardiolipin synthase (CRD1)
5. CL(12:0/14:0/18:1(9Z)/24:0) => 1-MLCL(0:0/12:0/14:0/18:1(9Z)); enzyme: Cld1p (N1P9W4)
6. 2-MLCL(12:0/14:0/18:1(9Z)/0:0) => CL(12:0/14:0/18:1(9Z)/24:0); enzyme: Taz1p (N1NWI7)

Pathway: Cardiolipin Biosynthesis CL(12:0/14:0/18:1(9Z)/24:0) (PW006295)